Streptomycin biosynthesis in Streptococcus equi subsp. equi
Subsystem of 148942.549 (emmamglass/Bacterial_Pathogens_GENRE_Database), a genome-scale metabolic model of Streptococcus equi subsp. equi. It holds 7 reactions and 11 genes.
The model file names no subsystems; reactions are grouped by the subsystem or pathway that their identifiers have in BiGG, VMH, KEGG or MetaCyc, so a group may be only a fragment of its pathway.
Gene identifiers with a prefix, such as myl:C3E77_01360, appear to be sequence matches in KEGG and can belong to other species.

1. Hexokinase, EC 2.7.1.1, 2.7.1.2
   D-Glucose + ATP <=> ADP + H+ + D-glucose-6-phosphate  (cytosol)
   Genes: myl:C3E77_01360 or fmo:C4N19_01680 or sui:SSUJS14_0202 or ljo:LJ_0195 or sez:Sez_0587

2. Myo-Inositol-1(Or 4)-Monophosphatase, EC 3.1.3.25
   Inositol 3-phosphate + H2O => Phosphate + L-Inositol  (cytosol)
   Genes: sez:Sez_0909

3. myo-Inositol:NAD+ 2-oxidoreductase, EC 1.1.1.18
   NAD + L-Inositol <=> 2-Inosose + NADH + H+  (cytosol)
   Genes: azl:AZL_b00980

4. Dttp:Alpha-D-Glucose-1-Phosphate Thymidylyltransferase, EC 2.7.7.24
   Glucose-1-phosphate + TTP <=> PPi + dTDPglucose  (cytosol)
   Genes: sez:Sez_1238

5. Dtdp-Glucose 4,6-Dehydratase, EC 4.2.1.46
   dTDPglucose => H2O + dTDP-4-oxo-6-deoxy-D-glucose  (cytosol)
   Genes: sezo:SeseC_01596

6. dTDP-4-dehydro-6-deoxy-D-glucose 3,5-epimerase, EC 5.1.3.13
   dTDP-4-oxo-6-deoxy-D-glucose <=> dTDP-4-oxo-L-rhamnose  (cytosol)
   Genes: seq:SZO_07270

7. Dtdp-4-Dehydrorhamnose Reductase, EC 1.1.1.133
   dTDP-4-oxo-L-rhamnose + NADPH + H+ <=> dTDP-rhamnose + NADP  (cytosol)
   Genes: seq:SZO_11240

Genes: myl:C3E77_01360, fmo:C4N19_01680, sui:SSUJS14_0202, ljo:LJ_0195, sez:Sez_0587, seq:SZO_11240, seq:SZO_07270, sez:Sez_0909, sezo:SeseC_01596, azl:AZL_b00980, sez:Sez_1238